Path2Models BMID000000142826: Valine, leucine and isoleucine degradation
Organism: Enterococcus faecalis (strain 62)
18 reactions and 12 genes.
The model assigns no subsystems; reactions are grouped by the KEGG pathway of their KEGG reaction, so a group may be only a fragment of its pathway. Arrows are two-way because the pipeline did not curate directions.

reaction | equation | compartment | EC | gene rule | PMID
acetyl-CoA:acetoacetyl-CoA C-acetyltransferase (thioester-hydrolysing, carboxymethyl-forming) | H(+) + CoA + (3S)-3-hydroxy-3-methylglutaryl-CoA(5-) <=> acetoacetyl-CoA(4-) + H2O + acetyl-CoA(4-) | intracellular | 2.3.3.10, 4.1.3.5 | EF62_1814 | -
Acetyl-CoA:acetyl-CoA C-acetyltransferase | CoA + acetoacetyl-CoA(4-) <=> 2 acetyl-CoA(4-) | intracellular | 2.3.1.16, 2.3.1.9 | EF62_1815 | -
R07599 | 2 H(+) + 3-methyl-2-oxobutanoate + Thiamine diphosphate <=> CO(2) + 2-Methyl-1-hydroxypropyl-TPP | intracellular | 1.2.4.4 | EF62_2037 or EF62_2038 | -
R07600 | H(+) + [Dihydrolipoyllysine-residue (2-methylpropanoyl)transferase] S-(2-methylpropanoyl)dihydrolipoyllysine + Thiamine diphosphate <=> 2-Methyl-1-hydroxypropyl-TPP + Enzyme N6-(lipoyl)lysine | intracellular | 1.2.4.4 | EF62_2037 or EF62_2038 | -
enzyme N6-(dihydrolipoyl)lysine:NAD+ oxidoreductase | H(+) + NADH(2-) + Enzyme N6-(lipoyl)lysine <=> dihydrolipoylprotein + NAD(+) | intracellular | 1.8.1.4 | EF62_1807 or EF62_2039 or EF62_2036 or EF62_2037 or EF62_2038 or EF62_1804 or EF62_1805 or EF62_1806 | -
(S)-2-methylbutanoyl-CoA:enzyme N6-(dihydrolipoyl)lysine S-(2-methylbutanoyl)transferase | dihydrolipoylprotein + 2-methylbutanoyl-CoA <=> CoA + [Dihydrolipoyllysine-residue (2-methylpropanoyl)transferase] S-(2-methylbutanoyl)dihydrolipoyllysine | intracellular | 2.3.1.168 | EF62_2036 or EF62_1807 or EF62_2037 or EF62_2038 or EF62_2039 | -
R07604 | H(+) + [Dihydrolipoyllysine-residue (2-methylpropanoyl)transferase] S-(2-methylbutanoyl)dihydrolipoyllysine + Thiamine diphosphate <=> 2-Methyl-1-hydroxybutyl-TPP + Enzyme N6-(lipoyl)lysine | intracellular | 1.2.4.4 | EF62_2037 or EF62_2038 or EF62_1807 or EF62_2036 or EF62_2039 | -
R07603 | 2 H(+) + (S)-3-methyl-2-oxovalerate + Thiamine diphosphate <=> CO(2) + 2-Methyl-1-hydroxybutyl-TPP | intracellular | 1.2.4.4 | EF62_2037 or EF62_2038 or EF62_1807 or EF62_2036 or EF62_2039 | -
R07601 | 2 H(+) + 4-methyl-2-oxopentanoate + Thiamine diphosphate <=> CO(2) + 3-Methyl-1-hydroxybutyl-TPP | intracellular | 1.2.4.4 | EF62_2037 or EF62_2038 | -
R07602 | H(+) + [Dihydrolipoyllysine-residue (2-methylpropanoyl)transferase] S-(3-methylbutanoyl)dihydrolipoyllysine + Thiamine diphosphate <=> 3-Methyl-1-hydroxybutyl-TPP + Enzyme N6-(lipoyl)lysine | intracellular | 1.2.4.4 | EF62_2037 or EF62_2038 | -
2-methylpropanoyl-CoA:enzyme N6-(dihydrolipoyl)lysine S-(2-methylpropanoyl)transferase | dihydrolipoylprotein + isobutyryl-CoA <=> CoA + [Dihydrolipoyllysine-residue (2-methylpropanoyl)transferase] S-(2-methylpropanoyl)dihydrolipoyllysine | intracellular | 2.3.1.168 | EF62_2036 | -
3-methylbutanoyl-CoA:enzyme N6-(dihydrolipoyl)lysine S-(3-methylbutanoyl)transferase | dihydrolipoylprotein + isovaleryl-CoA <=> CoA + [Dihydrolipoyllysine-residue (2-methylpropanoyl)transferase] S-(3-methylbutanoyl)dihydrolipoyllysine | intracellular | 2.3.1.168 | EF62_2036 | -
L-leucine:NAD+ oxidoreductase (deaminating) | H(+) + NADH(2-) + NH4(+) + 4-methyl-2-oxopentanoate <=> L-leucine zwitterion + H2O + NAD(+) | intracellular | 1.4.1.9 | EF62_2166 | -
L-Leucine:2-oxoglutarate aminotransferase | 4-methyl-2-oxopentanoate + L-glutamate <=> L-leucine zwitterion + 2-oxoglutarate | intracellular | 2.6.1.42, 2.6.1.6, 2.6.1.67 | EF62_2166 | -
L-Valine:2-oxoglutarate aminotransferase | 3-methyl-2-oxobutanoate + L-glutamate <=> L-valine zwitterion + 2-oxoglutarate | intracellular | 2.6.1.42, 2.6.1.6 | EF62_2166 or EF62_1757 | -
L-Isoleucine:2-oxoglutarate aminotransferase | 2-oxoglutarate + L-isoleucine zwitterion <=> (S)-3-methyl-2-oxovalerate + L-glutamate | intracellular | 2.6.1.42, 2.6.1.67 | EF62_2166 | -
L-Isoleucine:oxygen oxidoreductase (deaminating) | H2O + L-isoleucine zwitterion + dioxygen <=> NH4(+) + hydrogen peroxide + (S)-3-methyl-2-oxovalerate | intracellular | 1.4.3.2 | EF62_2166 | -
L-Valine:NAD+ oxidoreductase(deaminating) | H(+) + NADH(2-) + NH4(+) + 3-methyl-2-oxobutanoate <=> L-valine zwitterion + H2O + NAD(+) | intracellular | 1.4.1.23, 1.4.1.9 | EF62_1757 or EF62_2166 | -

Genes: EF62_1807, EF62_2039, EF62_2036, EF62_2037, EF62_2038, EF62_1804, EF62_1805, EF62_1806, EF62_1815, EF62_1814, EF62_2166, EF62_1757